Vitamin B6 metabolism in Nitrosomonas europaea ATCC 19718
Subsystem of Nitrosomonas_europaea_ATCC_19718_SEED_model (chaplenf/microBiome-v3.4), a genome-scale metabolic model of Nitrosomonas europaea ATCC 19718. It holds 7 reactions and 7 genes.
The model file names no subsystems; reactions are grouped by the subsystem or pathway that their identifiers have in BiGG, VMH, KEGG or MetaCyc, so a group may be only a fragment of its pathway.

reaction | equation | compartment | EC | gene rule | PMID
rxn05144 | L-Glutamine + Glyceraldehyde3-phosphate + D-Ribulose5-phosphate => 3 H2O + Phosphate + Pyridoxal phosphate + L-Glutamate + 2 H+ | cytosol | - | peg.840 and peg.841 | -
O-Phospho-4-hydroxy-L-threonine:2-oxoglutarate aminotransferase | 2-Oxoglutarate + 4-(Phosphonooxy)-threonine <=> L-Glutamate + 2-Oxo-3-hydroxy-4-phosphobutanoate | cytosol | 2.6.1.52 | peg.319 | -
NAD-dependent threonine 4-phosphate dehydrogenase | NADH_C21H27N7O14P2 + 4-(Phosphonooxy)-threonine <=> NADH + H+ + 2-Amino-3-oxo-4-phosphonooxybutyrate | cytosol | 1.1.1.262 | peg.856 | -
rxn05116 | H+ + 2-Amino-3-oxo-4-phosphonooxybutyrate => CO2 + 3-Amino-2-oxopropyl phosphate | cytosol | - | - | -
pyridoxine 5'-phosphate synthase | 1-deoxy-D-xylulose5-phosphate + 3-Amino-2-oxopropyl phosphate => 2 H2O + Phosphate + 2 H+ + Pyridoxine phosphate | cytosol | 2.6.99.2 | peg.2218 | -
O-Phospho-4-hydroxy-L-threonine phospho-lyase (adding water) | H2O + 4-(Phosphonooxy)-threonine => Phosphate + H+ + 4-Hydroxy-L-threonine | cytosol | 4.2.3.1 | peg.2264 | -
D-erythrose 4-phosphate:NAD+ oxidoreductase | H2O + NADH_C21H27N7O14P2 + D-Erythrose4-phosphate <=> NADH + 2 H+ + 4-Phosphoerythronate | cytosol | 1.2.1.72 | peg.313 | -